One subsystem of Oscillatoria-nigro-viridis (paromita98/RECONSTRUCTION-OF-GENOME-SCALE-METABOLIC-MODEL), a genome-scale metabolic model of an organism or community that the file does not name: 24 reactions and 5 genes.

reaction | equation | compartment | EC | gene rule | PMID
(S)-malate:NAD+ oxidoreductase | NAD + L-Malate ⇌ H+ + NADH + Oxaloacetate | cytosol | 1.1.1.37 | NC_019729_1_5493174_5493995 | -
acetyl-CoA:oxaloacetate C-acetyltransferase (thioester-hydrolysing) | H2O + Acetyl-CoA + Oxaloacetate → H+ + CoA + Citrate | cytosol | 2.3.3.3, 2.3.3.16, 2.3.3.1, 4.1.3.7 | NC_019729_1_2637468_2636383 | -
citrate hydroxymutase | Citrate ⇌ Isocitrate | cytosol | 4.2.1.3, 4.2.1.4 | NC_019729_1_5505146_5507746 | -
Isocitrate:NAD+ oxidoreductase (decarboxylating) | NAD + Isocitrate → CO2 + NADH + 2-Oxoglutarate | cytosol | 1.1.1.286, 1.1.1.41 | - | -
isocitrate hydro-lyase (cis-aconitate-forming) | Isocitrate ⇌ H2O + cis-Aconitate | cytosol | 4.2.1.3, 4.2.1.4 | NC_019729_1_5505146_5507746 | -
citrate hydro-lyase (cis-aconitate-forming) | Citrate ⇌ H2O + cis-Aconitate | cytosol | 4.2.1.3, 4.2.1.4 | NC_019729_1_5505146_5507746 | -
isocitrate hydro-lyase (cis-aconitate-forming) | D-threo-Isocitric acid ⇌ H2O + cis-Aconitate | cytosol | 4.2.1.3, 4.2.1.4 | NC_019729_1_5505146_5507746 | -
isocitrate hydro-lyase (cis-aconitate-forming) | D-erythro-Isocitric acid ⇌ H2O + cis-Aconitate | cytosol | 4.2.1.3, 4.2.1.4 | NC_019729_1_5505146_5507746 | -
citrate hydroxymutase | Citrate ⇌ D-threo-Isocitric acid | cytosol | 4.2.1.3, 4.2.1.4 | NC_019729_1_5505146_5507746 | -
isocitrate dehydrogenase (NAD+) | NAD + D-threo-Isocitric acid → CO2 + NADH + 2-Oxoglutarate | cytosol | 1.1.1.286, 1.1.1.41 | - | -
citrate hydroxymutase | Citrate ⇌ D-erythro-Isocitric acid | cytosol | 4.2.1.3, 4.2.1.4 | NC_019729_1_5505146_5507746 | -
(S)-malate hydro-lyase (fumarate-forming) | L-Malate ⇌ H2O + Fumarate | cytosol | 4.2.1.2 | NC_019729_1_2563492_2564862 | -
fumarate reductase | Fumarate + Menaquinol 8 → Succinate + Menaquinone 8 | cytosol | 1.3.5.1 | - | -
Succinate:CoA ligase (ADP-forming) | ATP + CoA + Succinate ⇌ Phosphate + ADP + Succinyl-CoA | cytosol | 6.2.1.5 | - | -
Succinate:CoA ligase (GDP-forming) | CoA + GTP + Succinate → Phosphate + GDP + Succinyl-CoA | cytosol | 6.2.1.4 | - | -
Succinate:CoA ligase (IDP-forming) | CoA + Succinate + ITP → Phosphate + Succinyl-CoA + IDP | cytosol | 6.2.1.4 | - | -
Itaconate:CoA ligase (IDP-forming) | H+ + CoA + ITP + Itaconate ⇌ Phosphate + IDP + Itaconyl-CoA | cytosol | 6.2.1.4 | - | -
Itaconate:CoA ligase (ADP-forming) | H+ + ATP + CoA + Itaconate ⇌ Phosphate + ADP + Itaconyl-CoA | cytosol | 6.2.1.5 | - | -
Itaconate:CoA ligase (GDP-forming) | H+ + CoA + GTP + Itaconate ⇌ Phosphate + GDP + Itaconyl-CoA | cytosol | 6.2.1.4 | - | -
fumarate reductase complex (i.e. FRD, involved in anaerobic respiration, repressed in aerobic respiration) | Succinate + Ubiquinone-8 → Fumarate + Ubiquinol-8 | cytosol | 1.3.5.1 | NC_019729_1_870793_869066 | -
fumarate reductase | Fumarate + 2-Demethylmenaquinol 8 → Succinate + 2-Demethylmenaquinone 8 | cytosol | 1.3.5.1 | - | -
Succinic dehydrogenase | Succinate + Ubiquinone-6 → Fumarate + Ubiquinol-6 | cytosol | 1.3.5.1 | NC_019729_1_870793_869066 | -
succinate dehydrogenase (menaquinol 7:0 proton) | Fumarate [cytosol] + mql7 [extracellular space] ⇌ Succinate [cytosol] + Menaquinone 7 [extracellular space] | several | 1.3.5.1 | - | -
succinate dehydrogenase (methylmenaquinol 7: 0proton) | Fumarate [cytosol] + methymenaquinol 7 [extracellular space] → Succinate [cytosol] + methylmenaquinone 7 [extracellular space] | several | 1.3.5.1 | - | -

Subsystem: TCA cycle III (animals)